One subsystem of m9-EX_fer_e:2.91Context_Model (extrevaro/e-merlin), a genome-scale metabolic model of Pseudomonas putida KT2440: 47 reactions and 72 genes.
The model file names no subsystems; reactions are grouped by the subsystem or pathway that their identifiers have in BiGG, VMH, KEGG or MetaCyc, so a group may be only a fragment of its pathway.

reaction | equation | compartment | EC | gene rule | PMID
Allantoate amidohydrolase | Allantoate + 2 H2O + 2 H+ → CO2 + 2 Ammonium + (-)-Ureidoglycolate | cytosol | 3.5.3.9 | PP_0614 or PP_3530 or PP_4034 | -
Altronate hydrolase | D-Altronate → 2-Dehydro-3-deoxy-D-gluconate + H2O | cytosol | 4.2.1.7 | PP_2834 | -
Arginine deiminase | L-Arginine + H2O → L-Citrulline + Ammonium | cytosol | 3.5.3.6 | PP_1001 | -
Cytidine hydrolase | Cytidine + H2O → Cytosine + D-Ribose | cytosol | 3.2.2.3, 3.2.2.8 | PP_2460 | -
Ribokinase | ATP C10H12N5O13P3 + D-Ribose → ADP C10H12N5O10P2 + H+ + Alpha-D-Ribose 5-phosphate | cytosol | 2.7.1.15 | PP_2458 | -
Phosphopentomutase | Alpha-D-Ribose 1-phosphate ⇌ Alpha-D-Ribose 5-phosphate | cytosol | 5.4.2, 5.4.2.2, 5.4.2.7 | PP_1777 or PP_5288 | -
Glycerol-2-phosphate phosphatase | Glycerol 2-phosphate + H2O → Glycerol + Phosphate | cytosol | 3.1.3.19 | PP_0838 | -
Glycerol kinase | ATP C10H12N5O13P3 + Glycerol → ADP C10H12N5O10P2 + Glycerol 3-phosphate + H+ | cytosol | 2.7.1.30 | PP_1075 | -
Glycerol-3-phosphate dehydrogenase (NADP) | Glycerol 3-phosphate + NADP+ ⇌ Dihydroxyacetone phosphate + H+ + NADPH | cytosol | 1.1.1.94 | PP_4169 | -
Alcohol dehydrogenase (glycerol) | D-Glyceraldehyde + H+ + NADH ⇌ Glycerol + NAD+ | cytosol | 1.1.1.21, 1.1.1.72 | PP_0545 or PP_1616 or PP_2694 | -
Gamma-glutamyl-gamma-aminobutyric acid hydrolase | Gamma-glutamyl-gamma aminobutyric acid + H2O → 4-Aminobutanoate + L-Glutamate | cytosol | 3.5.1.94 | PP_1842 or PP_2179 or PP_3598 or PP_5298 | -
Gamma glutamyl putrescine synthase | ATP C10H12N5O13P3 + L-Glutamate + Putrescine → ADP C10H12N5O10P2 + Gamma-glutamyl-putrescine + H+ + Phosphate | cytosol | 6.3.1.11 | PP_2178 or PP_3148 or PP_4399 or PP_4547 or PP_5183 or PP_5184 or PP_5299 | -
Gamma glutamyl putrescine oxidase | Gamma-glutamyl-putrescine + H2O + O2 → Gamma-glutamyl-gamma-butyraldehyde + Hydrogen peroxide + Ammonium | cytosol | - | PP_2448 or PP_3146 or PP_4020 or PP_4548 or PP_5273 | -
Glucarate dehydratase | D-Glucarate → 5-Dehydro-4-deoxy-D-glucarate + H2O | cytosol | 4.2.1.40 | PP_4757 | -
Lactaldehyde dehydrogenase | H2O + L-Lactaldehyde + NAD+ → 2 H+ + L-Lactate + NADH | cytosol | 1.2.1.22 | PP_0545 or PP_2694 | -
Mannose-6-phosphate isomerase | D-Mannose 6-phosphate ⇌ D-Fructose 6-phosphate | cytosol | 5.3.1.8 | PP_1277 or PP_1776 | -
2-methylcitrate synthase | H2O + Oxaloacetate + Propanoyl-CoA → 2-Methylcitrate + CoA + H+ | cytosol | 2.3.3.5 | PP_2335 | -
2-methylcitrate dehydratase | 2-Methylcitrate → Cis-2-Methylaconitate + H2O | cytosol | 4.2.1.79 | PP_2338 | -
2-methylisocitrate dehydratase | Cis-2-Methylaconitate + H2O ⇌ Methylisocitrate | cytosol | 4.2.1.99 | PP_2336 | -
Methylisocitrate lyase | Methylisocitrate ⇌ Pyruvate + Succinate | cytosol | 4.1.3.30 | PP_2334 | -
Propanoyl-CoA: succinate CoA-transferase | Propanoyl-CoA + Succinate → Propionate (n-C3:0) + Succinyl-CoA | cytosol | 2.8.3.1 | PP_0154 | -
Phosphoglycolate phosphatase | 2-Phosphoglycolate + H2O → Glycolate C2H3O3 + Phosphate | cytosol | 3.1.3.18 | PP_0416 or PP_1764 | -
Phosphoglucomutase | D-Glucose 1-phosphate ⇌ D-Glucose 6-phosphate | cytosol | 5.4.2.2, 5.4.2.5, 5.4.2.8 | PP_1777 or PP_3578 or PP_5288 | -
Phosphate acetyltransferase | Phosphate + Propanoyl-CoA → CoA + Propanoyl phosphate | cytosol | 2.3.1.222, 2.3.1.8 | PP_0774 | -
Ribose 1-phosphokinase | ATP C10H12N5O13P3 + Alpha-D-Ribose 1-phosphate → ADP C10H12N5O10P2 + H+ + D-Ribose 1,5-bisphosphate | cytosol | - | - | -
Ribose-1,5-bisphosphokinase | ATP C10H12N5O13P3 + D-Ribose 1,5-bisphosphate → ADP C10H12N5O10P2 + 5-Phospho-alpha-D-ribose 1-diphosphate | cytosol | 2.7.4.23 | PP_4469 | -
Ring 1,2-epoxyphenylacetyl-CoA isomerase (oxepin-CoA forming) | Ring 1,2-epoxyphenylacetyl-CoA ⇌ 2-oxepin-2(3H)-ylideneacetyl-CoA | cytosol | - | PP_3283 | -
Oxepin-CoA hydrolase/ 3-oxo-5,6-dehydrosuberyl-CoA semialdehyde dehydrogenase (NADP+) | 2-oxepin-2(3H)-ylideneacetyl-CoA + 2 H2O + NADP+ → 3-oxo-5,6-dehydrosuberyl-CoA + 2 H+ + NADPH | cytosol | - | PP_3270 | -
3-oxo-5,6-dehydrosuberyl-CoA thiolase | 3-oxo-5,6-dehydrosuberyl-CoA + CoA → 2,3-dehydroadipyl-CoA + Acetyl-CoA | cytosol | 2.3.1.223 | PP_3280 and PP_3283 | -
2,3-dehydroadipyl-CoA hydratase | 2,3-dehydroadipyl-CoA + H2O ⇌ (3S)-3-Hydroxyadipyl-CoA | cytosol | 4.2.1.17 | PP_3284 | -
3-hydroxyadipyl-CoA dehydrogenase (NAD+) | (3S)-3-Hydroxyadipyl-CoA + NAD+ ⇌ H+ + NADH + 3-Oxoadipyl-CoA | cytosol | 1.1.1.157, 1.1.1.35 | PP_3282 | -
Taurine dioxygenase | 2-Oxoglutarate + O2 + Taurine C2H7NO3S → Aminoacetaldehyde + CO2 + H+ + Sulfite + Succinate | cytosol | 1.14.11.17 | PP_0169 or PP_0230 | -
Tartronate semialdehyde reductase | 2-Hydroxy-3-oxopropanoate + H+ + NADH ⇌ (R)-Glycerate + NAD+ | cytosol | 1.1.1, 1.1.1.60 | PP_4299 | -
UDPglucose 4-epimerase | UDPglucose ⇌ UDPgalactose | cytosol | 5.1.3.2 | PP_0551 or PP_1803 or PP_3129 | -
Uridine hydrolase | H2O + Uridine → D-Ribose + Uracil | cytosol | 3.2.2.3 | PP_2460 | -
Acyl-CoA dehydrogenase (pentanoyl-CoA) | FAD + Pentanoyl-CoA ⇌ FADH2 + Pent-2-enoyl-CoA | cytosol | - | PP_1893 or PP_2216 | -
2-hydroxyethyldisulfide reductase | 2-hydroxyethyldisulfide + 2 Reduced glutathione → Oxidized glutathione + 2 Mercaptoethanol | cytosol | - | PP_2933 | -
Aldehyde dehydrogenase (acetaldehyde, NADP) | Acetaldehyde + H2O + NADP+ → Acetate + 2 H+ + NADPH | cytosol | 1.2.1.-, 1.2.1.4, 1.2.1.5 | PP_2492 | -
Arabinose-5-phosphate isomerase | D-Ribulose 5-phosphate ⇌ D-Arabinose 5-phosphate | cytosol | 5.3.1.13 | PP_0957 or PP_1806 | -
Adenosine hydrolase | Adenosine + H2O → Adenine + D-Ribose | cytosol | 3.2.2.1, 3.2.2.7, 3.2.2.8 | PP_2460 | -
Aldehyde dehydrogenase (phenylacetaldehyde, NAD) | H2O + NAD+ + Phenylacetaldehyde → 2 H+ + NADH + Phenylacetic acid | cytosol | 1.2.1.39, 1.2.1.5 | PP_2680 or (PP_3463 and PP_3464 and PP_3465) | -
Phenylacetate-CoA ligase | ATP C10H12N5O13P3 + CoA + Phenylacetic acid → AMP C10H12N5O7P + Phenylacetyl-CoA + Diphosphate | cytosol | 6.2.1.30 | PP_3279 | -
Aldehyde dehydrogenase (acetaldehyde, NAD) | Acetaldehyde + H2O + NAD+ → Acetate + 2 H+ + NADH | cytosol | 1.2.1.3, 1.2.1.5 | PP_0545 or PP_2589 or PP_2694 | -
Maltooligosyltrehalose trehalohydrolase (maltosyltrehalose) | H2O + Maltosyltrehalose → Maltose C12H22O11 + Trehalose | cytosol | - | PP_4051 | -
Maltose trehalose isomerase | Trehalose ⇌ Maltose C12H22O11 | cytosol | 5.4.99.16 | PP_2918 or PP_4059 | -
Amylomaltase (maltotriose) | Maltose C12H22O11 + Maltotriose C18H32O16 ⇌ D-Glucose + Maltotetraose | cytosol | 2.4.1.25 | PP_4052 | -
Maltooligosyltrehalose synthase (maltotetraose) | Maltotetraose → Maltosyltrehalose | cytosol | - | PP_4053 | -

Genes: PP_0614, PP_3530, PP_4034, PP_2834, PP_1001, PP_2460, PP_3284, PP_0838, PP_4169, PP_1842, PP_2179, PP_3598, PP_5298, PP_2448, PP_3146, PP_4020, PP_4548, PP_5273, PP_2178, PP_3148, PP_4399, PP_4547, PP_5183, PP_5184, PP_5299, PP_4757, PP_1075, PP_3282, PP_0545, PP_2694, PP_1277, PP_1776, PP_2338, PP_2334, PP_2335, PP_2336, PP_4051, PP_4053, PP_2918, PP_4059, PP_3270, PP_3280, PP_3283, PP_3279, PP_0416, PP_1764, PP_1777, PP_3578, PP_5288, PP_0154, PP_0774, PP_4469, PP_2458, PP_0169, PP_0230, PP_4299, PP_0551, PP_1803, PP_3129, PP_1893, PP_2216, PP_2933, PP_2492, PP_4052, PP_0957, PP_1806, PP_1616, PP_2680, PP_3463, PP_3464, PP_3465, PP_2589

Subsystem: Alternate Carbon Metabolism